Path2Models BMID000000142813: Cysteine and methionine metabolism
Organism: Borrelia burgdorferi (strain JD1)
5 reactions and 6 genes.
The model assigns no subsystems; reactions are grouped by the KEGG pathway of their KEGG reaction, so a group may be only a fragment of its pathway. Arrows are two-way because the pipeline did not curate directions.

- adenine + 5-S-methyl-5-thio-alpha-D-ribofuranose <-> 5'-S-methyl-5'-thioadenosine + H2O in the intracellular. Methylthioadenosine methylthioribohydrolase (EC 3.2.2.16, 3.2.2.9), encoded by BbuJD1_0375 or BbuJD1_0588 or BbuJD1_I04.
- H2O + ATP + L-methionine zwitterion <-> diphosphate(3-) + S-adenosyl-L-methionine + phosphate in the intracellular. ATP:L-methionine S-adenosyltransferase (EC 2.5.1.6), encoded by BbuJD1_0376.
- homocysteine zwitterion + (S)-4,5-dihydroxypentane-2,3-dione <-> S-(5-deoxy-D-ribos-5-yl)-L-homocysteine zwitterion in the intracellular. S-(5-deoxy-D-ribos-5-yl)-L-homocysteine homocysteine-lyase [(4S)-4,5-dihydroxypentan-2,3-dione-forming] (EC 4.4.1.21), encoded by BbuJD1_0377.
- adenine + S-(5-deoxy-D-ribos-5-yl)-L-homocysteine zwitterion <-> S-adenosyl-L-homocysteine + H2O in the intracellular. S-Adenosyl-L-homocysteine homocysteinylribohydrolase (EC 3.2.2.9), encoded by BbuJD1_0375 or BbuJD1_0588 or BbuJD1_I04.
- H(+) + NADH(2-) + 3-mercaptopyruvate <-> NAD(+) + 3-Mercaptolactate in the intracellular. 3-Mercaptolactate:NAD+ oxidoreductase (EC 1.1.1.27), encoded by BbuJD1_0087.